One subsystem of AGORA2 Clostridium botulinum NCTC 2916, a genome-scale metabolic model of Clostridium botulinum NCTC 2916, version 2.01: 19 reactions and 20 genes.

reaction | equation | compartment | EC | gene rule | PMID
L-aspartate oxidase | L-aspartate + H2O + O2 → Hydrogen peroxide + Ammonium + Oxaloacetate | cytosol | 1.4.3.16 | WP_003358769.1 or CBN_RS13225 | -
L-aspartate oxidase | L-aspartate + Fumarate → H+ + Iminoaspartate + Succinate | cytosol | 1.4.3.16 | - | -
quinolinate synthase | Dihydroxyacetone phosphate + Iminoaspartate → 2 H2O + phosphate + quinolinate(2-) | cytosol | 4.1.99.- | CBN_RS13230 or WP_003358662.1 | -
Nicotinate-Nucleotide Diphosphorylase (Carboxylating) | 2 H+ + 5-Phospho-alpha-D-ribose 1-diphosphate + quinolinate(2-) → CO2 + Nicotinate D-ribonucleotide + Diphosphate | cytosol | 2.4.2.19 | CBN_RS13220 or (CBN_RS01320 or WP_003356561.1 or CBN_RS05605) | -
Nicotinate-Nucleotide Adenylyltransferase | ATP + H+ + Nicotinate D-ribonucleotide → Deamino-NAD+ + Diphosphate | cytosol | 2.7.7.1, 2.7.7.18 | CBN_RS10135 or WP_003356216.1 or CBN_RS10135 | -
NAD synthase (nh3) | ATP + Deamino-NAD+ + Ammonium → AMP + H+ + NAD+ + Diphosphate | cytosol | 6.3.1.5, 6.3.5.1 | CBN_RS02480 or WP_004440599.1 | -
NAD Synthase (Glutamine-Hydrolysing) | ATP + Deamino-NAD+ + L-glutamine + H2O → AMP + L-glutamate + H+ + NAD+ + Diphosphate | cytosol | 6.3.5.1 | CBN_RS02480 or WP_004440599.1 | -
Nicotinate-nucleotide dimethylbenzimidazole phosphoribosyltransferase | 5,6-Dimethylbenzimidazole + Nicotinate D-ribonucleotide → N1-(5-Phospho-alpha-D-ribosyl)-5,6-dimethylbenzimidazole + H+ + Nicotinate | cytosol | 2.4.2.21 | - | -
NAPRTase | H+ + Nicotinate + 5-Phospho-alpha-D-ribose 1-diphosphate → Nicotinate D-ribonucleotide + Diphosphate | cytosol | 2.4.2.11 | WP_003358800.1 or CBN_RS13110 | -
nucleotide phosphatase | H+ + Nicotinate + alpha-D-Ribose 1-phosphate ⇌ Nicotinate D-ribonucleoside + phosphate | cytosol | 2.4.2.1 | CBN_RS14810 or WP_003359005.1 | -
L-aspartate oxidase | L-aspartate + O2 → Hydrogen peroxide + H+ + Iminoaspartate | cytosol | 1.4.3.16 | CBN_RS13225 or WP_003358769.1 | -
Aldehyde:Oxygen Oxidoreductase | 1-methylnicotinamide + H2O + O2 → N1-Methyl-4-Pyridone-5-Carboxamide + Hydrogen peroxide + H+ | cytosol | 1.2.3.1 | WP_003357704.1 | -
Aldehyde:Oxygen Oxidoreductase | 1-methylnicotinamide + H2O + O2 → N1-Methyl-2-Pyridone-5-Carboxamide + Hydrogen peroxide + H+ | cytosol | 1.2.3.1 | WP_003357704.1 | -
NAD Kinase | ATP + NAD+ → ADP + H+ + NADP+ | cytosol | 2.7.1.23 | CBN_RS14930 | -
NAD kinase (dTTP) | dTTP + NAD+ → dTDP + H+ + NADP+ | cytosol | 2.7.1.23 | CBN_RS14930 | -
nicotinamide-nucleotide adenylyltransferase | ATP + H+ + NMN → NAD+ + Diphosphate | cytosol | 2.7.7.1, 2.7.7.18 | WP_003356216.1 or CBN_RS10135 | -
NMN phosphatase | ADP + H+ + NMN → ATP + N-Ribosylnicotinamide | cytosol | 3.1.3.2 | CBN_RS16115 | -
Purine-Nucleoside Phosphorylase | phosphate + N-Ribosylnicotinamide ⇌ H+ + Nicotinamide + alpha-D-Ribose 1-phosphate | cytosol | 2.4.2.-, 2.4.2.1 | CBN_RS14810 or CBN_RS14810 or WP_003359005.1 | -
nicotinamidase | H2O + Nicotinamide → Nicotinate + Ammonium | cytosol | 3.5.1.19 | CBN_RS05580 | -

Genes: WP_003358769.1, CBN_RS13225, WP_003357704.1, CBN_RS14930, CBN_RS02480, WP_004440599.1, WP_003358800.1, CBN_RS13110, WP_003356216.1, CBN_RS10135, CBN_RS16115, CBN_RS05580, CBN_RS13220, CBN_RS01320, WP_003356561.1, CBN_RS05605, CBN_RS14810, WP_003359005.1, CBN_RS13230, WP_003358662.1

Subsystem: NAD metabolism